EMBL GEMs Clostridioides difficile 630: Pyruvate metabolism
Organism: Clostridioides difficile 630
12 reactions and 18 genes.
The model file names no subsystems; reactions are grouped by the subsystem or pathway that their identifiers have in BiGG, VMH, KEGG or MetaCyc, so a group may be only a fragment of its pathway.

- Acetate + ATP <-> Acetyl phosphate + ADP in the cytosol. Acetate kinase (EC 2.7.2.15), encoded by YP_001087667.1.
- Acetyl-CoA + Phosphate <-> Acetyl phosphate + CoA in the cytosol. Phosphotransacetylase (EC 2.3.1.8), encoded by YP_001087192.1.
- Acetol + H+ + NADPH -> (S)-Propane-1,2-diol + NADP+ in the cytosol. Aldose reductase (acetol), encoded by YP_001088853.1.
- L-Lactate <-> D-Lactate in the cytosol. Lactate racemase (EC 5.1.2.1), encoded by YP_001087662.1.
- D-Lactate + NAD+ <-> H+ + NADH + Pyruvate in the cytosol. D-lactate dehydrogenase (EC 1.1.1.28), encoded by YP_001086860.1.
- CoA + Pyruvate -> Acetyl-CoA + Formate in the cytosol. Pyruvate formate lyase (EC 2.3.1.54), encoded by YP_001087236.1 or (YP_001087235.1 and YP_001087236.1) or (YP_001087609.1 and YP_001089799.1).
- Acetaldehyde + CoA + NAD+ <-> Acetyl-CoA + H+ + NADH in the cytosol. Acetaldehyde dehydrogenase (acetylating) (EC 1.2.1.10), encoded by YP_001086803.1 or YP_001088424.1 or YP_001088857.1 or YP_001089483.1.
- Acetyl-CoA + 2 H+ + 2 NADH -> CoA + Ethanol + 2 NAD+ in the cytosol. Acetaldehyde dehydrogenase, encoded by YP_001088857.1.
- Ethanol + NAD+ <-> Acetaldehyde + H+ + NADH in the cytosol. Alcohol dehydrogenase (ethanol) (EC 1.1.1.71), encoded by YP_001086803.1 or YP_001088414.1 or YP_001088853.1 or YP_001088857.1 or YP_001089483.1 or YP_001089524.1.
- Acetaldehyde + H+ + NADH -> Ethanol + NAD+ in the cytosol. Alcohol dehydrogenase  reverse rxn  acetaldehyde   ethanol (EC 1.1.1.71), encoded by YP_001088853.1 or YP_001088857.1 or YP_001089524.1.
- Acetate + Succinyl-CoA <-> Acetyl-CoA + Succinate in the cytosol. Succinyl-CoA:acetate CoA transferase (EC 2.8.3.18), encoded by YP_001088858.1.
- ATP [cytosol] + H2O [cytosol] + Sodium [cytosol] -> ADP [cytosol] + H+ [cytosol] + Phosphate [cytosol] + Sodium [extracellular space]. Sodium transport out via ABC system (EC 3.6.3.15, 3.6.3.7), encoded by YP_001088115.1 and YP_001088116.1.